Lipoic acid metabolism in an organism or community that the file does not name
Subsystem of 699037.5.PATRIC.KEGGprot.bhi (csbl/cdifficile_diet_interactions), a genome-scale metabolic model of an organism or community that the file does not name. It holds 3 reactions and 4 genes.
The model file names no subsystems; reactions are grouped by the subsystem or pathway that their identifiers have in BiGG, VMH, KEGG or MetaCyc, so a group may be only a fragment of its pathway.
Gene identifiers with a prefix, such as cdf:CD630_16540, appear to be sequence matches in KEGG and can belong to other species.

reaction | equation | compartment | EC | gene rule | PMID
ATP:lipoate adenylyltransferase | ATP + (R)-Lipoic acid => PPi + Lipoyl-AMP | cytosol | 2.7.7.63 | cdf:CD630_16540 or cdf:CD630_07330 or cdf:CD630_00460 | -
rxn07585 | Lipoyl-AMP + Apoprotein <=> Protein N6-(lipoyl)lysine + AMP + 2 H+ | cytosol | 2.7.7.63 | cdf:CD630_16540 or cdf:CD630_07330 or cdf:CD630_00460 | -
octanoyl-[acp]:protein N6-octanoyltransferase | Apoprotein + Octanoyl-ACP <=> Protein N6-(octanoyl)lysine + H+ + ACP | cytosol | 2.3.1.181 | bdo:EL88_08185 | -